Porphyrin metabolism - Sulfitobacter sp. PM12
KEGG pathway sulp00860
Organism: Sulfitobacter sp. PM12 (Prokaryotes > Bacteria > Alphaproteobacteria > Sulfitobacter)
Projected from a reference pathway through KEGG orthologs, so not all of it need apply to this organism.
Only part of this genome's gene assignments is listed here.
Class: Metabolism > Metabolism of cofactors and vitamins

[Cobalamin biosynthesis, aerobic, uroporphyrinogen III => precorrin 2 => cobyrinate a,c-diamide (module M00925, partly present)]
(1) Uroporphyrinogen III => Precorrin 2. 2 S-Adenosyl-L-methionine + Uroporphyrinogen III <=> 2 S-Adenosyl-L-homocysteine + Precorrin 2 (R03194, EC 2.1.1.107). Catalysed by uroporphyrin-III C-methyltransferase / precorrin-2 dehydrogenase / sirohydrochlorin ferrochelatase: cysG (AADW22_02940), cysG (AADW22_08165); uroporphyrin-III C-methyltransferase: cobA (AADW22_14755).
(2) Precorrin 2 => Precorrin 3A. S-Adenosyl-L-methionine + Precorrin 2 <=> S-Adenosyl-L-homocysteine + Precorrin 3A + H+ (R03948, EC 2.1.1.130). Catalysed by precorrin-2/cobalt-factor-2 C20-methyltransferase: AADW22_14720.
(3) Precorrin 3A => Precorrin 3B. Precorrin 3A + Oxygen + NADH + H+ <=> Precorrin 3B + NAD+ + H2O (R05217, EC 1.14.13.83). Catalysed by precorrin-3B synthase: cobG (AADW22_14710).
(4) Precorrin 3B => Precorrin 4. S-Adenosyl-L-methionine + Precorrin 3B <=> S-Adenosyl-L-homocysteine + Precorrin 4 (R05180, EC 2.1.1.131). Catalysed by precorrin-3B C17-methyltransferase / cobalt-factor III methyltransferase: cobJ (AADW22_14725).
(5) Precorrin 4 => Precorrin 5. S-Adenosyl-L-methionine + Precorrin 4 <=> S-Adenosyl-L-homocysteine + Precorrin 5 (R05181, EC 2.1.1.133). Catalysed by precorrin-4/cobalt-precorrin-4 C11-methyltransferase: cobM (AADW22_14745).
(6) Precorrin 5 => Precorrin 6X. Precorrin 6X + Acetate + S-Adenosyl-L-homocysteine <=> Precorrin 5 + S-Adenosyl-L-methionine + H2O (R05219, EC 2.1.1.152). Catalysed by precorrin-6A synthase: cobF (AADW22_14765).
(7) Precorrin 6X => Precorrin 6Y. Reaction R05150.
(8) Precorrin 6Y => Precorrin 8X. 2 S-Adenosyl-L-methionine + Precorrin 6Y <=> 2 S-Adenosyl-L-homocysteine + Precorrin 8X + CO2 (R05149, EC 2.1.1.132). Catalysed by precorrin-6B C5,15-methyltransferase / cobalt-precorrin-6B C5,C15-methyltransferase: cbiE (AADW22_14735).
(9) Precorrin 8X <=> Hydrogenobyrinate (R05177, EC 5.4.99.61). Catalysed by precorrin-8X/cobalt-precorrin-8 methylmutase: AADW22_14715.
(10) Hydrogenobyrinate => Hydrogenobyrinate a,c diamide. Reaction R05224.
(11) Hydrogenobyrinate a,c diamide => Cob(II)yrinate a,c diamide. Hydrogenobyrinate a,c diamide + Cobalt ion + ATP + H2O <=> Cob(II)yrinate a,c diamide + Orthophosphate + ADP + H+ (R05227, EC 6.6.1.2). Catalysed by cobaltochelatase CobN: cobN (AADW22_14705); cobaltochelatase CobS: cobS (AADW22_11605); cobaltochelatase CobT: cobT (AADW22_11610).

[Cobalamin biosynthesis, cobyrinate a,c-diamide => cobalamin (module M00122, partly present)]
(1) Cob(II)yrinate a,c diamide => Adenosyl cobyrinate a,c diamide. 2 ATP + 2 Cob(II)yrinate a,c diamide + [Reduced NADPH---hemoprotein reductase] <=> 2 Triphosphate + 2 Adenosyl cobyrinate a,c diamide + [Oxidized NADPH---hemoprotein reductase] (R12184, EC 2.5.1.17). Catalysed by cob(I)alamin adenosyltransferase: cobO (AADW22_06095).
(2) Adenosyl cobyrinate a,c diamide => Adenosyl cobyrinate hexaamide. Adenosyl cobyrinate a,c diamide + 4 L-Glutamine + 4 ATP + 4 H2O <=> Adenosyl cobyrinate hexaamide + 4 L-Glutamate + 4 Orthophosphate + 4 ADP (R05225, EC 6.3.5.10). Catalysed by adenosylcobyric acid synthase: AADW22_14690.
(3) Adenosyl cobyrinate hexaamide => Adenosyl cobinamide. ATP + Adenosyl cobyrinate hexaamide + (R)-1-Aminopropan-2-ol <=> ADP + Orthophosphate + Adenosyl cobinamide (R07302, EC 6.3.1.10). Catalysed by cobalamin biosynthesis protein CobC: cobD (AADW22_06085); adenosylcobinamide-phosphate synthase: cbiB (AADW22_06080).
(4) Adenosyl cobinamide => Adenosyl cobinamide phosphate. Adenosyl cobinamide + ATP <=> Adenosyl cobinamide phosphate + ADP (R05221, EC 2.7.1.156). Catalysed by adenosylcobinamide kinase / adenosylcobinamide-phosphate guanylyltransferase: cobU (AADW22_06100). Alternatively: Adenosyl cobinamide + GTP <=> Adenosyl cobinamide phosphate + GDP (R06558, EC 2.7.1.156). Catalysed by adenosylcobinamide kinase / adenosylcobinamide-phosphate guanylyltransferase: cobU.
  Alternative to steps 3-4: Adenosyl cobyrinate hexaamide => Adenosyl cobinamide phosphate. Adenosyl cobyrinate hexaamide + D-1-Aminopropan-2-ol O-phosphate + ATP <=> Adenosyl cobinamide phosphate + ADP + Orthophosphate (R06529, EC 6.3.1.10). Catalysed by cobalamin biosynthesis protein CobC: cobD; adenosylcobinamide-phosphate synthase: cbiB.
(5) Adenosyl cobinamide phosphate => Adenosine-GDP-cobinamide. Adenosyl cobinamide phosphate + GTP <=> Adenosine-GDP-cobinamide + Diphosphate (R05222, EC 2.7.7.62). Catalysed by adenosylcobinamide kinase / adenosylcobinamide-phosphate guanylyltransferase: cobU.
(6) New starting compound: Dimethylbenzimidazole => N1-(5-Phospho-alpha-D-ribosyl)-5,6-dimethylbenzimidazole. Nicotinate D-ribonucleotide + Dimethylbenzimidazole <=> Nicotinate + N1-(5-Phospho-alpha-D-ribosyl)-5,6-dimethylbenzimidazole + H+ (R04148, EC 2.4.2.21). Catalysed by nicotinate-nucleotide--dimethylbenzimidazole phosphoribosyltransferase: cobT (AADW22_06105).
(7) N1-(5-Phospho-alpha-D-ribosyl)-5,6-dimethylbenzimidazole => alpha-Ribazole. Reaction R04594.
(8) Adenosine-GDP-cobinamide + alpha-Ribazole => Cobamide coenzyme. Reaction R05223.

[Heme biosynthesis, plants and bacteria, glutamate => heme (module M00121, partly present)]
(1) L-Glutamate => L-Glutamyl-tRNA(Glu). tRNA(Glu) + L-Glutamate + ATP <=> L-Glutamyl-tRNA(Glu) + Diphosphate + AMP (R05578, EC 6.1.1.17). Catalysed by glutamyl-tRNA synthetase: gltX (AADW22_03880), gltX (AADW22_11000).
(2) L-Glutamyl-tRNA(Glu) => (S)-4-Amino-5-oxopentanoate. Reaction R04109.
(3) (S)-4-Amino-5-oxopentanoate => 5-Aminolevulinate. Reaction R02272.
(4) 5-Aminolevulinate => Porphobilinogen. 2 5-Aminolevulinate <=> Porphobilinogen + 2 H2O (R00036, EC 4.2.1.24). Catalysed by porphobilinogen synthase: hemB (AADW22_09705).
(5) Porphobilinogen => Hydroxymethylbilane. 4 Porphobilinogen + H2O <=> Hydroxymethylbilane + 4 Ammonia (R00084, EC 2.5.1.61). Catalysed by hydroxymethylbilane synthase: hemC (AADW22_14535).
(6) Hydroxymethylbilane => Uroporphyrinogen III. Reaction R03165.
(7) Uroporphyrinogen III => Coproporphyrinogen III. Uroporphyrinogen III <=> Coproporphyrinogen III + 4 CO2 (R03197, EC 4.1.1.37). Catalysed by uroporphyrinogen decarboxylase: hemE (AADW22_14530).
(8) Coproporphyrinogen III => Protoporphyrinogen IX. Coproporphyrinogen III + Oxygen <=> Protoporphyrinogen IX + 2 CO2 + 2 H2O (R03220, EC 1.3.3.3). Catalysed by coproporphyrinogen III oxidase: hemF (AADW22_14545).
(9) Protoporphyrinogen IX => Protoporphyrin. Reaction R03222 or R09489 or R12605.
(10) Protoporphyrin => Heme. Protoporphyrin + Fe2+ <=> Heme + 2 H+ (R00310, EC 4.98.1.1). Catalysed by protoporphyrin/coproporphyrin ferrochelatase: hemH (AADW22_02090).

[Siroheme biosynthesis, glutamyl-tRNA => siroheme (module M00846, partly present)]
(1) L-Glutamyl-tRNA(Glu) => (S)-4-Amino-5-oxopentanoate. Reaction R04109.
(2) (S)-4-Amino-5-oxopentanoate => 5-Aminolevulinate. Reaction R02272.
(3) 5-Aminolevulinate => Porphobilinogen. Reaction R00036 (hemB), as in step 4 of module M00121.
(4) Porphobilinogen => Hydroxymethylbilane. Reaction R00084 (hemC), as in step 5 of module M00121.
(5) Hydroxymethylbilane => Uroporphyrinogen III. Reaction R03165.
(6) Uroporphyrinogen III => Precorrin 2. Reaction R03194 (cysG, cobA), as in step 1 of module M00925.
(7) Precorrin 2 => Sirohydrochlorin. Precorrin 2 + NAD+ <=> Sirohydrochlorin + NADH + H+ (R03947, EC 1.3.1.76). Catalysed by uroporphyrin-III C-methyltransferase / precorrin-2 dehydrogenase / sirohydrochlorin ferrochelatase: cysG.
(8) Sirohydrochlorin => Siroheme. Siroheme + 2 H+ <=> Fe2+ + Sirohydrochlorin (R02864, EC 4.99.1.4). Catalysed by uroporphyrin-III C-methyltransferase / precorrin-2 dehydrogenase / sirohydrochlorin ferrochelatase: cysG.

[Further reactions]
  Cobalt-sirohydrochlorin => Cobalt-factor III. Cobalt-sirohydrochlorin + S-Adenosyl-L-methionine <=> Cobalt-factor III + S-Adenosyl-L-homocysteine (R05808, EC 2.1.1.151). Catalysed by precorrin-2/cobalt-factor-2 C20-methyltransferase: AADW22_14720.
  Cobalt-factor III => Cobalt-precorrin 4. S-Adenosyl-L-methionine + Cobalt-factor III + Reduced acceptor <=> S-Adenosyl-L-homocysteine + Cobalt-precorrin 4 + Acceptor (R11580, EC 2.1.1.272). Catalysed by precorrin-3B C17-methyltransferase / cobalt-factor III methyltransferase: cobJ.
  Cobalt-precorrin 4 => Cobalt-precorrin 5A. Cobalt-precorrin 4 + S-Adenosyl-L-methionine <=> Cobalt-precorrin 5A + S-Adenosyl-L-homocysteine (R05810, EC 2.1.1.271). Catalysed by precorrin-4/cobalt-precorrin-4 C11-methyltransferase: cobM.
  Cobalt-dihydro-precorrin 6 => Cobalt-precorrin 7. Cobalt-dihydro-precorrin 6 + S-Adenosyl-L-methionine <=> Cobalt-precorrin 7 + S-Adenosyl-L-homocysteine + CO2 (R07774, EC 2.1.1.196). Catalysed by precorrin-6B C5,15-methyltransferase / cobalt-precorrin-6B C5,C15-methyltransferase: cbiE.
  Cobalt-precorrin 7 => Cobalt-precorrin 8. Cobalt-precorrin 7 + S-Adenosyl-L-methionine <=> Cobalt-precorrin 8 + S-Adenosyl-L-homocysteine (R07775, EC 2.1.1.289). Catalysed by precorrin-6B C5,15-methyltransferase / cobalt-precorrin-6B C5,C15-methyltransferase: cbiE.
  Cobalt-precorrin 8 <=> Cobyrinate (R05814, EC 5.4.99.60). Catalysed by precorrin-8X/cobalt-precorrin-8 methylmutase: AADW22_14715.
  Coproporphyrin III => Fe-coproporphyrin III. Fe-coproporphyrin III + 2 H+ <=> Coproporphyrin III + Fe2+ (R11329, EC 4.99.1.9). Catalysed by protoporphyrin/coproporphyrin ferrochelatase: hemH.
  Glycine => 5-Aminolevulinate. Succinyl-CoA + Glycine <=> 5-Aminolevulinate + CoA + CO2 (R00830, EC 2.3.1.37). Catalysed by 5-aminolevulinate synthase: hemA (AADW22_09045).
  Cob(I)yrinate a,c diamide => Adenosyl cobyrinate a,c diamide. Cob(I)yrinate a,c diamide + ATP <=> Adenosyl cobyrinate a,c diamide + Triphosphate (R05220, EC 2.5.1.17). Catalysed by cob(I)alamin adenosyltransferase: cobO.
  Uroporphyrinogen I => Coproporphyrinogen I. Uroporphyrinogen I <=> Coproporphyrinogen I + 4 CO2 (R04972, EC 4.1.1.37). Catalysed by uroporphyrinogen decarboxylase: hemE.
  Heme => Heme O. Heme + H2O + trans,trans-Farnesyl diphosphate <=> Heme O + Diphosphate (R07411, EC 2.5.1.141). Catalysed by heme o synthase: cyoE (AADW22_04780).
  Heme O => Heme A. Heme O + H2O + 2 Acceptor <=> Heme A + 2 Reduced acceptor (R07412, EC 1.17.99.9). Catalysed by heme a synthase: ctaA (AADW22_10565).
  Cob(I)alamin => Cobamide coenzyme. ATP + Cob(I)alamin <=> Triphosphate + Cobamide coenzyme (R01492, EC 2.5.1.17). Catalysed by cob(I)alamin adenosyltransferase: cobO.
  Cobinamide => Adenosyl cobinamide. ATP + Cobinamide <=> Triphosphate + Adenosyl cobinamide (R07268, EC 2.5.1.17). Catalysed by cob(I)alamin adenosyltransferase: cobO.
